Pathway: Cobalamin transport and metabolism - Pseudomonas aeruginosa LESB58
KEGG pathway pag04980
Organism: Pseudomonas aeruginosa LESB58 (Prokaryotes > Bacteria > other Gammaproteobacteria > Pseudomonas)
Genes are placed on KEGG's reference pathway by orthology. The organism may not use every step.
Class: Organismal Systems > Digestive system

## Interactions and regulation (reference wiring, genes placed by orthology)
- PLES_47781 [MMAB] activates Cob(II)alamin by binding.

## Genes
- PLES_47781: putative cob(I)alamin adenosyltransferase [K00798; EC 2.5.1.17]
- metH (PLES_34821): methionine synthase [K00548; EC 2.1.1.13]
